One subsystem of OptFlux repository model iTH366, a genome-scale metabolic model of an organism that the file does not name: 150 reactions and 33 genes.

1. Long-chain-fatty-acid-CoA_ligase, EC 6.2.1.3
   ATP_C10H12N5O13P3 + CoA + Decanoate n C100 -> AMP_C10H12N5O7P + Decanoyl CoA n C100CoA + Diphosphate_HO7P2  (apicoplast)
   Genes: (MAL13P1_485) or (PF07_0129) or (PF14_0751) or (PF14_0761) or (PFB0685c) or (PFB0695c) or (PFC0050c) or (PFD0085c) or (PFE1250w) or (PFF0945c) or (PFL1880w) or (PFL2570w)

2. Long-chain-fatty-acid-CoA_ligase, EC 6.2.1.3
   ATP_C10H12N5O13P3 + CoA + Dodecanoate n C120 -> AMP_C10H12N5O7P + Dodecanoyl CoA n C120CoA + Diphosphate_HO7P2  (apicoplast)
   Genes: (MAL13P1_485) or (PF07_0129) or (PF14_0751) or (PF14_0761) or (PFB0685c) or (PFB0695c) or (PFC0050c) or (PFD0085c) or (PFE1250w) or (PFF0945c) or (PFL1880w) or (PFL2570w)

3. Long-chain-fatty-acid-CoA_ligase, EC 6.2.1.3
   ATP_C10H12N5O13P3 + CoA + tetradecanoate n C140 -> AMP_C10H12N5O7P + Diphosphate_HO7P2 + Tetradecanoyl CoA n C140CoA  (apicoplast)
   Genes: (MAL13P1_485) or (PF07_0129) or (PF14_0751) or (PF14_0761) or (PFB0685c) or (PFB0695c) or (PFC0050c) or (PFD0085c) or (PFE1250w) or (PFF0945c) or (PFL1880w) or (PFL2570w)

4. Long-chain-fatty-acid-CoA_ligase, EC 6.2.1.3
   ATP_C10H12N5O13P3 + CoA + tetradecenoate n C141 -> AMP_C10H12N5O7P + Diphosphate_HO7P2 + Tetradecenoyl CoA n C141CoA  (apicoplast)
   Genes: (MAL13P1_485) or (PF07_0129) or (PF14_0751) or (PF14_0761) or (PFB0685c) or (PFB0695c) or (PFC0050c) or (PFD0085c) or (PFE1250w) or (PFF0945c) or (PFL1880w) or (PFL2570w)

5. Long-chain-fatty-acid-CoA_ligase, EC 6.2.1.3
   ATP_C10H12N5O13P3 + CoA + Hexadecanoate n C160 -> AMP_C10H12N5O7P + Palmitoyl CoA n C160CoA + Diphosphate_HO7P2  (apicoplast)
   Genes: (MAL13P1_485) or (PF07_0129) or (PF14_0751) or (PF14_0761) or (PFB0685c) or (PFB0695c) or (PFC0050c) or (PFD0085c) or (PFE1250w) or (PFF0945c) or (PFL1880w) or (PFL2570w)

6. Long-chain-fatty-acid-CoA_ligase, EC 6.2.1.3
   ATP_C10H12N5O13P3 + CoA + Hexadecenoate n C161 -> AMP_C10H12N5O7P + Hexadecenoyl CoA n C161CoA + Diphosphate_HO7P2  (apicoplast)
   Genes: (MAL13P1_485) or (PF07_0129) or (PF14_0751) or (PF14_0761) or (PFB0685c) or (PFB0695c) or (PFC0050c) or (PFD0085c) or (PFE1250w) or (PFF0945c) or (PFL1880w) or (PFL2570w)

7. Long-chain-fatty-acid-CoA_ligase, EC 6.2.1.3
   ATP_C10H12N5O13P3 + CoA + octadecanoate n C180 -> AMP_C10H12N5O7P + Diphosphate_HO7P2 + Stearoyl CoA n C180CoA  (apicoplast)
   Genes: (MAL13P1_485) or (PF07_0129) or (PF14_0751) or (PF14_0761) or (PFB0685c) or (PFB0695c) or (PFC0050c) or (PFD0085c) or (PFE1250w) or (PFF0945c) or (PFL1880w) or (PFL2570w)

8. Long-chain-fatty-acid-CoA_ligase, EC 6.2.1.3
   ATP_C10H12N5O13P3 + CoA + octadecenoate n C181 -> AMP_C10H12N5O7P + Octadecenoyl CoA n C181CoA + Diphosphate_HO7P2  (apicoplast)
   Genes: (MAL13P1_485) or (PF07_0129) or (PF14_0751) or (PF14_0761) or (PFB0685c) or (PFB0695c) or (PFC0050c) or (PFD0085c) or (PFE1250w) or (PFF0945c) or (PFL1880w) or (PFL2570w)

9. Long-chain-fatty-acid-CoA_ligase, EC 6.2.1.3
   ATP_C10H12N5O13P3 + CoA + Hexanoate n C60 -> AMP_C10H12N5O7P + Hexanoyl CoA n C60CoA + Diphosphate_HO7P2  (apicoplast)
   Genes: (MAL13P1_485) or (PF07_0129) or (PF14_0751) or (PF14_0761) or (PFB0685c) or (PFB0695c) or (PFC0050c) or (PFD0085c) or (PFE1250w) or (PFF0945c) or (PFL1880w) or (PFL2570w)

10. Long-chain-fatty-acid-CoA_ligase, EC 6.2.1.3
   ATP_C10H12N5O13P3 + CoA + octanoate n C80 -> AMP_C10H12N5O7P + Octanoyl CoA n C80CoA + Diphosphate_HO7P2  (apicoplast)
   Genes: (MAL13P1_485) or (PF07_0129) or (PF14_0751) or (PF14_0761) or (PFB0685c) or (PFB0695c) or (PFC0050c) or (PFD0085c) or (PFE1250w) or (PFF0945c) or (PFL1880w) or (PFL2570w)

11. glycerol-3-phosphate_O-acyltransferase, EC 2.3.1.15
   Dodecanoyl ACP n C120ACP + Glycerol 3 phosphate -> 1 dodecanoyl sn glycerol 3 phosphate + acyl carrier protein  (apicoplast)
   Genes: (PF13_0100) or (PFL0620c)

12. 1-acylglycerol-3-phosphate_O-acyltransferase, EC 2.3.1.51
   1 dodecanoyl sn glycerol 3 phosphate + Dodecanoyl ACP n C120ACP -> acyl carrier protein + 1 2 didodecanoyl sn glycerol 3 phosphate  (apicoplast)
   Genes: PF14_0421

13. glycerol-3-phosphate_O-acyltransferase, EC 2.3.1.15
   Glycerol 3 phosphate + Myristoyl ACP n C140ACP -> 1 tetradecanoyl sn glycerol 3 phosphate + acyl carrier protein  (apicoplast)
   Genes: (PF13_0100) or (PFL0620c)

14. 1-acylglycerol-3-phosphate_O-acyltransferase, EC 2.3.1.51
   1 tetradecanoyl sn glycerol 3 phosphate + Myristoyl ACP n C140ACP -> acyl carrier protein + 1 2 ditetradecanoyl sn glycerol 3 phosphate  (apicoplast)
   Genes: PF14_0421

15. glycerol-3-phosphate_O-acyltransferase, EC 2.3.1.15
   Glycerol 3 phosphate + cis tetradec 7 enoyl acyl carrier protein n C141 -> 1 tetradec 7 enoyl sn glycerol 3 phosphate + acyl carrier protein  (apicoplast)
   Genes: (PF13_0100) or (PFL0620c)

16. 1-acylglycerol-3-phosphate_O-acyltransferase, EC 2.3.1.51
   1 tetradec 7 enoyl sn glycerol 3 phosphate + cis tetradec 7 enoyl acyl carrier protein n C141 -> acyl carrier protein + 1 2 ditetradec 7 enoyl sn glycerol 3 phosphate  (apicoplast)
   Genes: PF14_0421

17. glycerol-3-phosphate_O-acyltransferase, EC 2.3.1.15
   Glycerol 3 phosphate + Palmitoyl ACP n C160ACP -> 1 hexadecanoyl sn glycerol 3 phosphate + acyl carrier protein  (apicoplast)
   Genes: (PF13_0100) or (PFL0620c)

18. 1-acylglycerol-3-phosphate_O-acyltransferase, EC 2.3.1.51
   1 hexadecanoyl sn glycerol 3 phosphate + Palmitoyl ACP n C160ACP -> acyl carrier protein + 1 2 dihexadecanoyl sn glycerol 3 phosphate  (apicoplast)
   Genes: PF14_0421

19. glycerol-3-phosphate_O-acyltransferase, EC 2.3.1.15
   Glycerol 3 phosphate + cis hexadec 9 enoyl acyl carrier protein n C161 -> 1 hexadec 9 enoyl sn glycerol 3 phosphate + acyl carrier protein  (apicoplast)
   Genes: (PF13_0100) or (PFL0620c)

20. 1-acylglycerol-3-phosphate_O-acyltransferase, EC 2.3.1.51
   1 hexadec 9 enoyl sn glycerol 3 phosphate + cis hexadec 9 enoyl acyl carrier protein n C161 -> acyl carrier protein + 1 2 dihexadec 9 enoyl sn glycerol 3 phosphate  (apicoplast)
   Genes: PF14_0421

21. glycerol-3-phosphate_O-acyltransferase, EC 2.3.1.15
   Glycerol 3 phosphate + Octadecanoyl ACP n C180ACP -> 1 octadecanoyl sn glycerol 3 phosphate + acyl carrier protein  (apicoplast)
   Genes: (PF13_0100) or (PFL0620c)

22. 1-acylglycerol-3-phosphate_O-acyltransferase, EC 2.3.1.51
   1 octadecanoyl sn glycerol 3 phosphate + Octadecanoyl ACP n C180ACP -> acyl carrier protein + 1 2 dioctadecanoyl sn glycerol 3 phosphate  (apicoplast)
   Genes: PF14_0421

23. glycerol-3-phosphate_O-acyltransferase, EC 2.3.1.15
   Glycerol 3 phosphate + cis octadec 11 enoyl acyl carrier protein n C181 -> 1 octadec 11 enoyl sn glycerol 3 phosphate + acyl carrier protein  (apicoplast)
   Genes: (PF13_0100) or (PFL0620c)

24. 1-acylglycerol-3-phosphate_O-acyltransferase, EC 2.3.1.51
   1 octadec 11 enoyl sn glycerol 3 phosphate + cis octadec 11 enoyl acyl carrier protein n C181 -> acyl carrier protein + 1 2 dioctadec 11 enoyl sn glycerol 3 phosphate  (apicoplast)
   Genes: PF14_0421

25. diacylglycerol_kinase, EC 2.7.1.107
   1 2 Diacyl sn glycerol didodecanoyl n C120 + ATP_C10H12N5O13P3 -> ADP_C10H12N5O10P2 + H_H + 1 2 didodecanoyl sn glycerol 3 phosphate  (cytosol)
   Genes: (PF14_0681) or (PFI1485c)

26. phosphatidate_cytidylyltransferase, EC 2.7.7.41
   CTP_C9H12N3O14P3 + H_H + 1 2 didodecanoyl sn glycerol 3 phosphate -> CDP 1 2 didodecanoylglycerol + Diphosphate_HO7P2  (cytosol)
   Genes: PF14_0097

27. CDP-diacylglycerol-serine_O-phosphatidyltransferase, EC 2.7.8.8
   CDP 1 2 didodecanoylglycerol + L Serine -> CMP_C9H12N3O8P + H_H + phosphatidylserine didodecanoyl n C120  (cytosol)
   Genes: MAL13P1_335

28. ethanolaminephosphotransferase, EC 2.7.8.1
   0.01 diacylglycerol + CDPethanolamine_C11H19N4O11P2 <-> CMP_C9H12N3O8P + H_H + 0.01 phosphatidylethanolamine_C3740H7244N100O800P100  (cytosol)
   Genes: PFF1375c

29. phosphatidate_cytidylyltransferase, EC 2.7.7.41
   CTP_C9H12N3O14P3 + H_H + 1 2 ditetradecanoyl sn glycerol 3 phosphate -> CDP 1 2 ditetradecanoylglycerol + Diphosphate_HO7P2  (cytosol)
   Genes: PF14_0097

30. CDP-diacylglycerol-serine_O-phosphatidyltransferase, EC 2.7.8.8
   CDP 1 2 ditetradecanoylglycerol + L Serine -> CMP_C9H12N3O8P + H_H + phosphatidylserine ditetradecanoyl n C140  (cytosol)
   Genes: MAL13P1_335

31. phosphatidate_cytidylyltransferase, EC 2.7.7.41
   CTP_C9H12N3O14P3 + H_H + 1 2 ditetradec 7 enoyl sn glycerol 3 phosphate -> CDP 1 2 ditetradec 7 enoylglycerol + Diphosphate_HO7P2  (cytosol)
   Genes: PF14_0097

32. CDP-diacylglycerol-serine_O-phosphatidyltransferase, EC 2.7.8.8
   CDP 1 2 ditetradec 7 enoylglycerol + L Serine -> CMP_C9H12N3O8P + H_H + phosphatidylserine ditetradec 7 enoyl n C141  (cytosol)
   Genes: MAL13P1_335

33. phosphatidate_cytidylyltransferase, EC 2.7.7.41
   CTP_C9H12N3O14P3 + H_H + 1 2 dihexadecanoyl sn glycerol 3 phosphate -> CDP 1 2 dihexadecanoylglycerol + Diphosphate_HO7P2  (cytosol)
   Genes: PF14_0097

34. CDP-diacylglycerol-serine_O-phosphatidyltransferase, EC 2.7.8.8
   CDP 1 2 dihexadecanoylglycerol + L Serine -> CMP_C9H12N3O8P + H_H + phosphatidylserine dihexadecanoyl n C160  (cytosol)
   Genes: MAL13P1_335

35. phosphatidate_cytidylyltransferase, EC 2.7.7.41
   CTP_C9H12N3O14P3 + H_H + 1 2 dihexadec 9 enoyl sn glycerol 3 phosphate -> CDP 1 2 dihexadec 9 enoylglycerol + Diphosphate_HO7P2  (cytosol)
   Genes: PF14_0097

36. CDP-diacylglycerol-serine_O-phosphatidyltransferase, EC 2.7.8.8
   CDP 1 2 dihexadec 9 enoylglycerol + L Serine -> CMP_C9H12N3O8P + H_H + phosphatidylserine dihexadec 9 enoyl n C161  (cytosol)
   Genes: MAL13P1_335

37. phosphatidate_cytidylyltransferase, EC 2.7.7.41
   CTP_C9H12N3O14P3 + H_H + 1 2 dioctadecanoyl sn glycerol 3 phosphate -> CDP 1 2 dioctadecanoylglycerol + Diphosphate_HO7P2  (cytosol)
   Genes: PF14_0097

38. CDP-diacylglycerol-serine_O-phosphatidyltransferase, EC 2.7.8.8
   CDP 1 2 dioctadecanoylglycerol + L Serine -> CMP_C9H12N3O8P + H_H + phosphatidylserine dioctadecanoyl n C180  (cytosol)
   Genes: MAL13P1_335

39. phosphatidate_cytidylyltransferase, EC 2.7.7.41
   CTP_C9H12N3O14P3 + H_H + 1 2 dioctadec 11 enoyl sn glycerol 3 phosphate -> CDP 1 2 dioctadec 11 enoylglycerol + Diphosphate_HO7P2  (cytosol)
   Genes: PF14_0097

40. CDP-diacylglycerol-serine_O-phosphatidyltransferase, EC 2.7.8.8
   CDP 1 2 dioctadec 11 enoylglycerol + L Serine -> CMP_C9H12N3O8P + H_H + phosphatidylserine dioctadec 11 enoyl n C181  (cytosol)
   Genes: MAL13P1_335

41. ethanolamine-phosphate_cytidylyltransferase, EC 2.7.7.14
   CTP_C9H12N3O14P3 + Ethanolamine phosphate + H_H -> CDPethanolamine_C11H19N4O11P2 + Diphosphate_HO7P2  (cytosol)
   Genes: PF13_0253

42. Phosphatidylserine_decarboxylase, EC 4.1.1.65
   H_H + phosphatidylserine didodecanoyl n C120 -> CO2_CO2 + phosphatidylethanolamine didodecanoyl n C120  (cytosol)
   Genes: PFI1370c

43. phospholipase_A2, EC 3.1.1.4
   H2O_H2O + phosphatidylethanolamine didodecanoyl n C120 -> 1 Acyl sn glycero 3 phosphoethanolamine n C120 + Dodecanoate n C120 + H_H  (cytosol)
   Genes: PFB0410c

44. lysophospholipase, EC 3.1.1.5
   1 Acyl sn glycero 3 phosphoethanolamine n C120 + H2O_H2O -> Dodecanoate n C120 + sn Glycero 3 phosphoethanolamine + H_H  (cytosol)
   Genes: (PF07_0005) or (PF07_0040) or (PF10_0379) or (PF14_0017) or (PF14_0737) or (PF14_0738)

45. glycerophosphodiester_phosphodiesterase, EC 3.1.4.46
   sn Glycero 3 phosphoethanolamine + H2O_H2O -> Ethanolamine_C2H8NO + Glycerol 3 phosphate + H_H  (cytosol)
   Genes: PF14_0060

46. ethanolamine_kinase, EC 2.7.1.82
   ATP_C10H12N5O13P3 + Ethanolamine_C2H8NO -> ADP_C10H12N5O10P2 + Ethanolamine phosphate + H_H  (cytosol)
   Genes: PF11_0257

47. Phosphatidylserine_decarboxylase, EC 4.1.1.65
   H_H + phosphatidylserine ditetradecanoyl n C140 -> CO2_CO2 + phosphatidylethanolamine ditetradecanoyl n C140  (cytosol)
   Genes: PFI1370c

48. phospholipase_A2, EC 3.1.1.4
   H2O_H2O + phosphatidylethanolamine ditetradecanoyl n C140 -> 1 Acyl sn glycero 3 phosphoethanolamine n C140 + H_H + tetradecanoate n C140  (cytosol)
   Genes: PFB0410c

49. lysophospholipase, EC 3.1.1.5
   1 Acyl sn glycero 3 phosphoethanolamine n C140 + H2O_H2O -> sn Glycero 3 phosphoethanolamine + H_H + tetradecanoate n C140  (cytosol)
   Genes: (PF07_0005) or (PF07_0040) or (PF10_0379) or (PF14_0017) or (PF14_0737) or (PF14_0738)

50. glycerophosphodiester_phosphodiesterase, EC 3.1.4.46
   sn Glycero 3 phosphoethanolamine + H2O_H2O -> Ethanolamine_C2H8NO + Glycerol 3 phosphate + H_H  (cytosol)
   Genes: PF14_0060

51. CDP-diacylglycerol-glycerol-3-phosphate_3-phosphatidyltransferase, EC 2.7.8.5
   CDP 1 2 didodecanoylglycerol + Glycerol 3 phosphate -> CMP_C9H12N3O8P + H_H + Phosphatidylglycerophosphate didodecanoyl n C120  (cytosol)
   Genes: MAL8P1_58

52. Phosphatidylserine_decarboxylase, EC 4.1.1.65
   H_H + phosphatidylserine ditetradec 7 enoyl n C141 -> CO2_CO2 + phosphatidylethanolamine ditetradec 7 enoyl n C141  (cytosol)
   Genes: PFI1370c

53. phospholipase_A2, EC 3.1.1.4
   H2O_H2O + phosphatidylethanolamine ditetradec 7 enoyl n C141 -> 1 Acyl sn glycero 3 phosphoethanolamine n C141 + H_H + tetradecenoate n C141  (cytosol)
   Genes: PFB0410c

54. lysophospholipase, EC 3.1.1.5
   1 Acyl sn glycero 3 phosphoethanolamine n C141 + H2O_H2O -> sn Glycero 3 phosphoethanolamine + H_H + tetradecenoate n C141  (cytosol)
   Genes: (PF07_0005) or (PF07_0040) or (PF10_0379) or (PF14_0017) or (PF14_0737) or (PF14_0738)

55. Phosphatidylserine_decarboxylase, EC 4.1.1.65
   H_H + phosphatidylserine dihexadecanoyl n C160 -> CO2_CO2 + phosphatidylethanolamine dihexadecanoyl n C160  (cytosol)
   Genes: PFI1370c

56. phospholipase_A2, EC 3.1.1.4
   H2O_H2O + phosphatidylethanolamine dihexadecanoyl n C160 -> 1 Acyl sn glycero 3 phosphoethanolamine n C160 + H_H + Hexadecanoate n C160  (cytosol)
   Genes: PFB0410c

57. lysophospholipase, EC 3.1.1.5
   1 Acyl sn glycero 3 phosphoethanolamine n C160 + H2O_H2O -> sn Glycero 3 phosphoethanolamine + H_H + Hexadecanoate n C160  (cytosol)
   Genes: (PF07_0005) or (PF07_0040) or (PF10_0379) or (PF14_0017) or (PF14_0737) or (PF14_0738)

58. Phosphatidylserine_decarboxylase, EC 4.1.1.65
   H_H + phosphatidylserine dihexadec 9 enoyl n C161 -> CO2_CO2 + phosphatidylethanolamine dihexadec 9enoyl n C161  (cytosol)
   Genes: PFI1370c

59. phospholipase_A2, EC 3.1.1.4
   H2O_H2O + phosphatidylethanolamine dihexadec 9enoyl n C161 -> 1 Acyl sn glycero 3 phosphoethanolamine n C161 + H_H + Hexadecenoate n C161  (cytosol)
   Genes: PFB0410c

60. lysophospholipase, EC 3.1.1.5
   1 Acyl sn glycero 3 phosphoethanolamine n C161 + H2O_H2O -> sn Glycero 3 phosphoethanolamine + H_H + Hexadecenoate n C161  (cytosol)
   Genes: (PF07_0005) or (PF07_0040) or (PF10_0379) or (PF14_0017) or (PF14_0737) or (PF14_0738)

61. Phosphatidylserine_decarboxylase, EC 4.1.1.65
   H_H + phosphatidylserine dioctadecanoyl n C180 -> CO2_CO2 + phosphatidylethanolamine dioctadecanoyl n C180  (cytosol)
   Genes: PFI1370c

62. phospholipase_A2, EC 3.1.1.4
   H2O_H2O + phosphatidylethanolamine dioctadecanoyl n C180 -> 1 Acyl sn glycero 3 phosphoethanolamine n C180 + H_H + octadecanoate n C180  (cytosol)
   Genes: PFB0410c

63. lysophospholipase, EC 3.1.1.5
   1 Acyl sn glycero 3 phosphoethanolamine n C180 + H2O_H2O -> sn Glycero 3 phosphoethanolamine + H_H + octadecanoate n C180  (cytosol)
   Genes: (PF07_0005) or (PF07_0040) or (PF10_0379) or (PF14_0017) or (PF14_0737) or (PF14_0738)

64. Phosphatidylserine_decarboxylase, EC 4.1.1.65
   H_H + phosphatidylserine dioctadec 11 enoyl n C181 -> CO2_CO2 + phosphatidylethanolamine dioctadec 11 enoyl n C181  (cytosol)
   Genes: PFI1370c

65. phospholipase_A2, EC 3.1.1.4
   H2O_H2O + phosphatidylethanolamine dioctadec 11 enoyl n C181 -> 1 Acyl sn glycero 3 phosphoethanolamine n C181 + H_H + octadecenoate n C181  (cytosol)
   Genes: PFB0410c

66. lysophospholipase, EC 3.1.1.5
   1 Acyl sn glycero 3 phosphoethanolamine n C181 + H2O_H2O -> sn Glycero 3 phosphoethanolamine + H_H + octadecenoate n C181  (cytosol)
   Genes: (PF07_0005) or (PF07_0040) or (PF10_0379) or (PF14_0017) or (PF14_0737) or (PF14_0738)

67. CDP-diacylglycerol-glycerol-3-phosphate_3-phosphatidyltransferase, EC 2.7.8.5
   CDP 1 2 ditetradecanoylglycerol + Glycerol 3 phosphate -> CMP_C9H12N3O8P + H_H + Phosphatidylglycerophosphate ditetradecanoyl n C140  (cytosol)
   Genes: MAL8P1_58

68. CDP-diacylglycerol-glycerol-3-phosphate_3-phosphatidyltransferase, EC 2.7.8.5
   CDP 1 2 ditetradec 7 enoylglycerol + Glycerol 3 phosphate -> CMP_C9H12N3O8P + H_H + Phosphatidylglycerophosphate ditetradec 7 enoyl n C141  (cytosol)
   Genes: MAL8P1_58

69. CDP-diacylglycerol-glycerol-3-phosphate_3-phosphatidyltransferase, EC 2.7.8.5
   CDP 1 2 dihexadecanoylglycerol + Glycerol 3 phosphate -> CMP_C9H12N3O8P + H_H + Phosphatidylglycerophosphate dihexadecanoyl n C160  (cytosol)
   Genes: MAL8P1_58

70. CDP-diacylglycerol-glycerol-3-phosphate_3-phosphatidyltransferase, EC 2.7.8.5
   CDP 1 2 dihexadec 9 enoylglycerol + Glycerol 3 phosphate -> CMP_C9H12N3O8P + H_H + Phosphatidylglycerophosphate dihexadec 9 enoyl n C161  (cytosol)
   Genes: MAL8P1_58

71. CDP-diacylglycerol-glycerol-3-phosphate_3-phosphatidyltransferase, EC 2.7.8.5
   CDP 1 2 dioctadecanoylglycerol + Glycerol 3 phosphate -> CMP_C9H12N3O8P + H_H + Phosphatidylglycerophosphate dioctadecanoyl n C180  (cytosol)
   Genes: MAL8P1_58

72. CDP-diacylglycerol-glycerol-3-phosphate_3-phosphatidyltransferase, EC 2.7.8.5
   CDP 1 2 dioctadec 11 enoylglycerol + Glycerol 3 phosphate -> CMP_C9H12N3O8P + H_H + Phosphatidylglycerophosphate dioctadec 11 enoyl n C181  (cytosol)
   Genes: MAL8P1_58

73. phospholipase_A2, EC 3.1.1.4
   H2O_H2O + 1 2 didodecanoyl sn glycerol 3 phosphate -> 1 dodecanoyl sn glycerol 3 phosphate + Dodecanoate n C120 + H_H  (cytosol)
   Genes: PFB0410c

74. lysophospholipase, EC 3.1.1.5
   1 dodecanoyl sn glycerol 3 phosphate + H2O_H2O -> Dodecanoate n C120 + Glycerol 3 phosphate + H_H  (cytosol)
   Genes: (PF07_0005) or (PF07_0040) or (PF10_0379) or (PF14_0017) or (PF14_0737) or (PF14_0738)

75. diacylglycerol_kinase, EC 2.7.1.107
   1 2 Diacyl sn glycerol ditetradecanoyl n C140 + ATP_C10H12N5O13P3 -> ADP_C10H12N5O10P2 + H_H + 1 2 ditetradecanoyl sn glycerol 3 phosphate  (cytosol)
   Genes: (PF14_0681) or (PFI1485c)

76. phospholipase_A2, EC 3.1.1.4
   H2O_H2O + 1 2 ditetradecanoyl sn glycerol 3 phosphate -> 1 tetradecanoyl sn glycerol 3 phosphate + H_H + tetradecanoate n C140  (cytosol)
   Genes: PFB0410c

77. lysophospholipase, EC 3.1.1.5
   1 tetradecanoyl sn glycerol 3 phosphate + H2O_H2O -> Glycerol 3 phosphate + H_H + tetradecanoate n C140  (cytosol)
   Genes: (PF07_0005) or (PF07_0040) or (PF10_0379) or (PF14_0017) or (PF14_0737) or (PF14_0738)

78. diacylglycerol_kinase, EC 2.7.1.107
   1 2 Diacyl sn glycerol ditetradec 7 enoyl n C141 + ATP_C10H12N5O13P3 -> ADP_C10H12N5O10P2 + H_H + 1 2 ditetradec 7 enoyl sn glycerol 3 phosphate  (cytosol)
   Genes: (PF14_0681) or (PFI1485c)

79. phospholipase_A2, EC 3.1.1.4
   H2O_H2O + 1 2 ditetradec 7 enoyl sn glycerol 3 phosphate -> 1 tetradec 7 enoyl sn glycerol 3 phosphate + H_H + tetradecenoate n C141  (cytosol)
   Genes: PFB0410c

80. lysophospholipase, EC 3.1.1.5
   1 tetradec 7 enoyl sn glycerol 3 phosphate + H2O_H2O -> Glycerol 3 phosphate + H_H + tetradecenoate n C141  (cytosol)
   Genes: (PF07_0005) or (PF07_0040) or (PF10_0379) or (PF14_0017) or (PF14_0737) or (PF14_0738)

81. diacylglycerol_kinase, EC 2.7.1.107
   1 2 Diacyl sn glycerol dihexadecanoyl n C160 + ATP_C10H12N5O13P3 -> ADP_C10H12N5O10P2 + H_H + 1 2 dihexadecanoyl sn glycerol 3 phosphate  (cytosol)
   Genes: (PF14_0681) or (PFI1485c)

82. phospholipase_A2, EC 3.1.1.4
   H2O_H2O + 1 2 dihexadecanoyl sn glycerol 3 phosphate -> 1 hexadecanoyl sn glycerol 3 phosphate + H_H + Hexadecanoate n C160  (cytosol)
   Genes: PFB0410c

83. lysophospholipase, EC 3.1.1.5
   1 hexadecanoyl sn glycerol 3 phosphate + H2O_H2O -> Glycerol 3 phosphate + H_H + Hexadecanoate n C160  (cytosol)
   Genes: (PF07_0005) or (PF07_0040) or (PF10_0379) or (PF14_0017) or (PF14_0737) or (PF14_0738)

84. diacylglycerol_kinase, EC 2.7.1.107
   1 2 Diacyl sn glycerol dihexadec 9 enoyl n C161 + ATP_C10H12N5O13P3 -> ADP_C10H12N5O10P2 + H_H + 1 2 dihexadec 9 enoyl sn glycerol 3 phosphate  (cytosol)
   Genes: (PF14_0681) or (PFI1485c)

85. phospholipase_A2, EC 3.1.1.4
   H2O_H2O + 1 2 dihexadec 9 enoyl sn glycerol 3 phosphate -> 1 hexadec 9 enoyl sn glycerol 3 phosphate + H_H + Hexadecenoate n C161  (cytosol)
   Genes: PFB0410c

86. lysophospholipase, EC 3.1.1.5
   1 hexadec 9 enoyl sn glycerol 3 phosphate + H2O_H2O -> Glycerol 3 phosphate + H_H + Hexadecenoate n C161  (cytosol)
   Genes: (PF07_0005) or (PF07_0040) or (PF10_0379) or (PF14_0017) or (PF14_0737) or (PF14_0738)

87. diacylglycerol_kinase, EC 2.7.1.107
   1 2 Diacyl sn glycerol dioctadecanoyl n C180 + ATP_C10H12N5O13P3 -> ADP_C10H12N5O10P2 + H_H + 1 2 dioctadecanoyl sn glycerol 3 phosphate  (cytosol)
   Genes: (PF14_0681) or (PFI1485c)

88. phospholipase_A2, EC 3.1.1.4
   H2O_H2O + 1 2 dioctadecanoyl sn glycerol 3 phosphate -> 1 octadecanoyl sn glycerol 3 phosphate + H_H + octadecanoate n C180  (cytosol)
   Genes: PFB0410c

89. lysophospholipase, EC 3.1.1.5
   1 octadecanoyl sn glycerol 3 phosphate + H2O_H2O -> Glycerol 3 phosphate + H_H + octadecanoate n C180  (cytosol)
   Genes: (PF07_0005) or (PF07_0040) or (PF10_0379) or (PF14_0017) or (PF14_0737) or (PF14_0738)

90. diacylglycerol_kinase, EC 2.7.1.107
   1 2 Diacyl sn glycerol dioctadec 11 enoyl n C181 + ATP_C10H12N5O13P3 -> ADP_C10H12N5O10P2 + H_H + 1 2 dioctadec 11 enoyl sn glycerol 3 phosphate  (cytosol)
   Genes: (PF14_0681) or (PFI1485c)

91. phospholipase_A2, EC 3.1.1.4
   H2O_H2O + 1 2 dioctadec 11 enoyl sn glycerol 3 phosphate -> 1 octadec 11 enoyl sn glycerol 3 phosphate + H_H + octadecenoate n C181  (cytosol)
   Genes: PFB0410c

92. lysophospholipase, EC 3.1.1.5
   1 octadec 11 enoyl sn glycerol 3 phosphate + H2O_H2O -> Glycerol 3 phosphate + H_H + octadecenoate n C181  (cytosol)
   Genes: (PF07_0005) or (PF07_0040) or (PF10_0379) or (PF14_0017) or (PF14_0737) or (PF14_0738)

93. glycerophosphodiester_phosphodiesterase, EC 3.1.4.46
   sn Glycero 3 phosphocholine + H2O_H2O -> Choline_C5H14NO + Glycerol 3 phosphate + H_H  (cytosol)
   Genes: PF14_0060

94. glycerophosphodiester_phosphodiesterase, EC 3.1.4.46
   sn Glycero 3 phosphocholine + H2O_H2O -> Choline_C5H14NO + Glycerol 3 phosphate + H_H  (cytosol)
   Genes: PF14_0060

95. glycerophosphodiester_phosphodiesterase, EC 3.1.4.46
   Glycerophosphoserine_C6H13NO8P + H2O_H2O -> Glycerol 3 phosphate + H_H + L Serine  (cytosol)
   Genes: PF14_0060

96. glycerophosphodiester_phosphodiesterase, EC 3.1.4.46
   Glycerophosphoserine_C6H13NO8P + H2O_H2O -> Glycerol 3 phosphate + H_H + L Serine  (cytosol)
   Genes: PF14_0060

97. glycerophosphodiester_phosphodiesterase, EC 3.1.4.46
   sn Glycero 3 phospho 1 inositol + H2O_H2O -> Glycerol 3 phosphate + H_H + myo Inositol  (cytosol)
   Genes: PF14_0060

98. glycerophosphodiester_phosphodiesterase, EC 3.1.4.46
   sn Glycero 3 phospho 1 inositol + H2O_H2O -> Glycerol 3 phosphate + H_H + myo Inositol  (cytosol)
   Genes: PF14_0060

99. lysophospholipase, EC 3.1.1.5
   2 dodecanoyl sn glycerol 3 phosphate + H2O_H2O -> Dodecanoate n C120 + Glycerol 3 phosphate + 2 H_H  (cytosol)
   Genes: (PF07_0005) or (PF07_0040) or (PF10_0379) or (PF14_0017) or (PF14_0737) or (PF14_0738)

100. lysophospholipase, EC 3.1.1.5
   2 tetradecanoyl sn glycerol 3 phosphate + H2O_H2O -> Glycerol 3 phosphate + 2 H_H + tetradecanoate n C140  (cytosol)
   Genes: (PF07_0005) or (PF07_0040) or (PF10_0379) or (PF14_0017) or (PF14_0737) or (PF14_0738)

101. lysophospholipase, EC 3.1.1.5
   2 tetradec 7 enoyl sn glycerol 3 phosphate + H2O_H2O -> Glycerol 3 phosphate + 2 H_H + tetradecenoate n C141  (cytosol)
   Genes: (PF07_0005) or (PF07_0040) or (PF10_0379) or (PF14_0017) or (PF14_0737) or (PF14_0738)

102. lysophospholipase, EC 3.1.1.5
   2 hexadecanoyl sn glycerol 3 phosphate + H2O_H2O -> Glycerol 3 phosphate + 2 H_H + Hexadecanoate n C160  (cytosol)
   Genes: (PF07_0005) or (PF07_0040) or (PF10_0379) or (PF14_0017) or (PF14_0737) or (PF14_0738)

103. lysophospholipase, EC 3.1.1.5
   2 hexadec 9 enoyl sn glycerol 3 phosphate + H2O_H2O -> Glycerol 3 phosphate + 2 H_H + Hexadecenoate n C161  (cytosol)
   Genes: (PF07_0005) or (PF07_0040) or (PF10_0379) or (PF14_0017) or (PF14_0737) or (PF14_0738)

104. lysophospholipase, EC 3.1.1.5
   2 octadecanoyl sn glycerol 3 phosphate + H2O_H2O -> Glycerol 3 phosphate + 2 H_H + octadecanoate n C180  (cytosol)
   Genes: (PF07_0005) or (PF07_0040) or (PF10_0379) or (PF14_0017) or (PF14_0737) or (PF14_0738)

105. lysophospholipase, EC 3.1.1.5
   2 octadec 11 enoyl sn glycerol 3 phosphate + H2O_H2O -> Glycerol 3 phosphate + 2 H_H + octadecenoate n C181  (cytosol)
   Genes: (PF07_0005) or (PF07_0040) or (PF10_0379) or (PF14_0017) or (PF14_0737) or (PF14_0738)

106. lysophospholipase, EC 3.1.1.5
   2 Acyl sn glycero 3 phosphoethanolamine n C120 + H2O_H2O -> Dodecanoate n C120 + sn Glycero 3 phosphoethanolamine + H_H  (cytosol)
   Genes: (PF07_0005) or (PF07_0040) or (PF10_0379) or (PF14_0017) or (PF14_0737) or (PF14_0738)

107. lysophospholipase, EC 3.1.1.5
   2 Acyl sn glycero 3 phosphoethanolamine n C140 + H2O_H2O -> sn Glycero 3 phosphoethanolamine + H_H + tetradecanoate n C140  (cytosol)
   Genes: (PF07_0005) or (PF07_0040) or (PF10_0379) or (PF14_0017) or (PF14_0737) or (PF14_0738)

108. lysophospholipase, EC 3.1.1.5
   2 Acyl sn glycero 3 phosphoethanolamine n C141 + H2O_H2O -> sn Glycero 3 phosphoethanolamine + H_H + tetradecenoate n C141  (cytosol)
   Genes: (PF07_0005) or (PF07_0040) or (PF10_0379) or (PF14_0017) or (PF14_0737) or (PF14_0738)

109. lysophospholipase, EC 3.1.1.5
   2 Acyl sn glycero 3 phosphoethanolamine n C160 + H2O_H2O -> sn Glycero 3 phosphoethanolamine + H_H + Hexadecanoate n C160  (cytosol)
   Genes: (PF07_0005) or (PF07_0040) or (PF10_0379) or (PF14_0017) or (PF14_0737) or (PF14_0738)

110. lysophospholipase, EC 3.1.1.5
   2 Acyl sn glycero 3 phosphoethanolamine n C161 + H2O_H2O -> sn Glycero 3 phosphoethanolamine + H_H + Hexadecenoate n C161  (cytosol)
   Genes: (PF07_0005) or (PF07_0040) or (PF10_0379) or (PF14_0017) or (PF14_0737) or (PF14_0738)

111. lysophospholipase, EC 3.1.1.5
   2 Acyl sn glycero 3 phosphoethanolamine n C180 + H2O_H2O -> sn Glycero 3 phosphoethanolamine + H_H + octadecanoate n C180  (cytosol)
   Genes: (PF07_0005) or (PF07_0040) or (PF10_0379) or (PF14_0017) or (PF14_0737) or (PF14_0738)

112. lysophospholipase, EC 3.1.1.5
   2 Acyl sn glycero 3 phosphoethanolamine n C181 + H2O_H2O -> sn Glycero 3 phosphoethanolamine + H_H + octadecenoate n C181  (cytosol)
   Genes: (PF07_0005) or (PF07_0040) or (PF10_0379) or (PF14_0017) or (PF14_0737) or (PF14_0738)

113. lysophospholipase, EC 3.1.1.5
   2 Acyl sn glycero 3 phosphoglycerol n C120 + H2O_H2O -> Dodecanoate n C120 + Glycerophosphoglycerol_C6H14O8P + H_H  (cytosol)
   Genes: (PF07_0005) or (PF07_0040) or (PF10_0379) or (PF14_0017) or (PF14_0737) or (PF14_0738)

114. glycerophosphodiester_phosphodiesterase, EC 3.1.4.46
   Glycerophosphoglycerol_C6H14O8P + H2O_H2O -> Glycerol_C3H8O3 + Glycerol 3 phosphate + H_H  (cytosol)
   Genes: PF14_0060

115. glycerophosphodiester_phosphodiesterase, EC 3.1.4.46
   Glycerophosphoglycerol_C6H14O8P + H2O_H2O -> Glycerol_C3H8O3 + Glycerol 3 phosphate + H_H  (cytosol)
   Genes: PF14_0060

116. lysophospholipase, EC 3.1.1.5
   2 Acyl sn glycero 3 phosphoglycerol n C140 + H2O_H2O -> Glycerophosphoglycerol_C6H14O8P + H_H + tetradecanoate n C140  (cytosol)
   Genes: (PF07_0005) or (PF07_0040) or (PF10_0379) or (PF14_0017) or (PF14_0737) or (PF14_0738)

117. lysophospholipase, EC 3.1.1.5
   2 Acyl sn glycero 3 phosphoglycerol n C141 + H2O_H2O -> Glycerophosphoglycerol_C6H14O8P + H_H + tetradecenoate n C141  (cytosol)
   Genes: (PF07_0005) or (PF07_0040) or (PF10_0379) or (PF14_0017) or (PF14_0737) or (PF14_0738)

118. lysophospholipase, EC 3.1.1.5
   2 Acyl sn glycero 3 phosphoglycerol n C160 + H2O_H2O -> Glycerophosphoglycerol_C6H14O8P + H_H + Hexadecanoate n C160  (cytosol)
   Genes: (PF07_0005) or (PF07_0040) or (PF10_0379) or (PF14_0017) or (PF14_0737) or (PF14_0738)

119. lysophospholipase, EC 3.1.1.5
   2 Acyl sn glycero 3 phosphoglycerol n C161 + H2O_H2O -> Glycerophosphoglycerol_C6H14O8P + H_H + Hexadecenoate n C161  (cytosol)
   Genes: (PF07_0005) or (PF07_0040) or (PF10_0379) or (PF14_0017) or (PF14_0737) or (PF14_0738)

120. lysophospholipase, EC 3.1.1.5
   2 Acyl sn glycero 3 phosphoglycerol n C180 + H2O_H2O -> Glycerophosphoglycerol_C6H14O8P + H_H + octadecanoate n C180  (cytosol)
   Genes: (PF07_0005) or (PF07_0040) or (PF10_0379) or (PF14_0017) or (PF14_0737) or (PF14_0738)

121. lysophospholipase, EC 3.1.1.5
   2 Acyl sn glycero 3 phosphoglycerol n C181 + H2O_H2O -> Glycerophosphoglycerol_C6H14O8P + H_H + octadecenoate n C181  (cytosol)
   Genes: (PF07_0005) or (PF07_0040) or (PF10_0379) or (PF14_0017) or (PF14_0737) or (PF14_0738)

122. phospholipase_C, EC 3.1.4.3
   H2O_H2O + phosphatidylinositol -> diacylglycerol + H_H + 1D myo Inositol 1 phosphate  (cytosol)
   Genes: PF10_0132

123. DGAT
   LipidCoa + diacylglycerol -> CoA + triacylglycerol  (cytosol)

124. phospholipase_A2, EC 3.1.1.4
   H2O_H2O + Phosphatidylglycerol didodecanoyl n C120 -> 1 Acyl sn glycero 3 phosphoglycerol n C120 + Dodecanoate n C120 + H_H  (cytosol)
   Genes: PFB0410c

125. lysophospholipase, EC 3.1.1.5
   1 Acyl sn glycero 3 phosphoglycerol n C120 + H2O_H2O -> Dodecanoate n C120 + Glycerophosphoglycerol_C6H14O8P + H_H  (cytosol)
   Genes: (PF07_0005) or (PF07_0040) or (PF10_0379) or (PF14_0017) or (PF14_0737) or (PF14_0738)

126. phospholipase_A2, EC 3.1.1.4
   H2O_H2O + Phosphatidylglycerol ditetradecanoyl n C140 -> 1 Acyl sn glycero 3 phosphoglycerol n C140 + H_H + tetradecanoate n C140  (cytosol)
   Genes: PFB0410c

127. lysophospholipase, EC 3.1.1.5
   1 Acyl sn glycero 3 phosphoglycerol n C140 + H2O_H2O -> Glycerophosphoglycerol_C6H14O8P + H_H + tetradecanoate n C140  (cytosol)
   Genes: (PF07_0005) or (PF07_0040) or (PF10_0379) or (PF14_0017) or (PF14_0737) or (PF14_0738)

128. phospholipase_A2, EC 3.1.1.4
   H2O_H2O + Phosphatidylglycerol ditetradec 7 enoyl n C141 -> 1 Acyl sn glycero 3 phosphoglycerol n C141 + H_H + tetradecenoate n C141  (cytosol)
   Genes: PFB0410c

129. lysophospholipase, EC 3.1.1.5
   1 Acyl sn glycero 3 phosphoglycerol n C141 + H2O_H2O -> Glycerophosphoglycerol_C6H14O8P + H_H + tetradecenoate n C141  (cytosol)
   Genes: (PF07_0005) or (PF07_0040) or (PF10_0379) or (PF14_0017) or (PF14_0737) or (PF14_0738)

130. phospholipase_A2, EC 3.1.1.4
   H2O_H2O + Phosphatidylglycerol dihexadecanoyl n C160 -> 1 Acyl sn glycero 3 phosphoglycerol n C160 + H_H + Hexadecanoate n C160  (cytosol)
   Genes: PFB0410c

131. lysophospholipase, EC 3.1.1.5
   1 Acyl sn glycero 3 phosphoglycerol n C160 + H2O_H2O -> Glycerophosphoglycerol_C6H14O8P + H_H + Hexadecanoate n C160  (cytosol)
   Genes: (PF07_0005) or (PF07_0040) or (PF10_0379) or (PF14_0017) or (PF14_0737) or (PF14_0738)

132. phospholipase_A2, EC 3.1.1.4
   H2O_H2O + Phosphatidylglycerol dihexadec 9 enoyl n C161 -> 1 Acyl sn glycero 3 phosphoglycerol n C161 + H_H + Hexadecenoate n C161  (cytosol)
   Genes: PFB0410c

133. lysophospholipase, EC 3.1.1.5
   1 Acyl sn glycero 3 phosphoglycerol n C161 + H2O_H2O -> Glycerophosphoglycerol_C6H14O8P + H_H + Hexadecenoate n C161  (cytosol)
   Genes: (PF07_0005) or (PF07_0040) or (PF10_0379) or (PF14_0017) or (PF14_0737) or (PF14_0738)

134. phospholipase_A2, EC 3.1.1.4
   H2O_H2O + Phosphatidylglycerol dioctadecanoyl n C180 -> 1 Acyl sn glycero 3 phosphoglycerol n C180 + H_H + octadecanoate n C180  (cytosol)
   Genes: PFB0410c

135. lysophospholipase, EC 3.1.1.5
   1 Acyl sn glycero 3 phosphoglycerol n C180 + H2O_H2O -> Glycerophosphoglycerol_C6H14O8P + H_H + octadecanoate n C180  (cytosol)
   Genes: (PF07_0005) or (PF07_0040) or (PF10_0379) or (PF14_0017) or (PF14_0737) or (PF14_0738)

136. phospholipase_A2, EC 3.1.1.4
   H2O_H2O + Phosphatidylglycerol dioctadec 11 enoyl n C181 -> 1 Acyl sn glycero 3 phosphoglycerol n C181 + H_H + octadecenoate n C181  (cytosol)
   Genes: PFB0410c

137. lysophospholipase, EC 3.1.1.5
   1 Acyl sn glycero 3 phosphoglycerol n C181 + H2O_H2O -> Glycerophosphoglycerol_C6H14O8P + H_H + octadecenoate n C181  (cytosol)
   Genes: (PF07_0005) or (PF07_0040) or (PF10_0379) or (PF14_0017) or (PF14_0737) or (PF14_0738)

138. lysophospholipase, EC 3.1.1.5
   2 Acyl sn glycero 3 phosphoethanolamine n C120 + Phosphatidylglycerol didodecanoyl n C120 -> acyl phosphatidylglycerol n C120 + sn Glycero 3 phosphoethanolamine  (cytosol)
   Genes: (PF07_0005) or (PF07_0040) or (PF10_0379) or (PF14_0017) or (PF14_0737) or (PF14_0738)

139. lysophospholipase, EC 3.1.1.5
   2 Acyl sn glycero 3 phosphoethanolamine n C140 + Phosphatidylglycerol ditetradecanoyl n C140 -> acyl phosphatidylglycerol n C140 + sn Glycero 3 phosphoethanolamine  (cytosol)
   Genes: (PF07_0005) or (PF07_0040) or (PF10_0379) or (PF14_0017) or (PF14_0737) or (PF14_0738)

140. lysophospholipase, EC 3.1.1.5
   2 Acyl sn glycero 3 phosphoethanolamine n C141 + Phosphatidylglycerol ditetradec 7 enoyl n C141 -> acyl phosphatidylglycerol n C141 + sn Glycero 3 phosphoethanolamine  (cytosol)
   Genes: (PF07_0005) or (PF07_0040) or (PF10_0379) or (PF14_0017) or (PF14_0737) or (PF14_0738)

141. lysophospholipase, EC 3.1.1.5
   2 Acyl sn glycero 3 phosphoethanolamine n C160 + Phosphatidylglycerol dihexadecanoyl n C160 -> acyl phosphatidylglycerol n C160 + sn Glycero 3 phosphoethanolamine  (cytosol)
   Genes: (PF07_0005) or (PF07_0040) or (PF10_0379) or (PF14_0017) or (PF14_0737) or (PF14_0738)

142. lysophospholipase, EC 3.1.1.5
   2 Acyl sn glycero 3 phosphoethanolamine n C161 + Phosphatidylglycerol dihexadec 9 enoyl n C161 -> acyl phosphatidylglycerol n C161 + sn Glycero 3 phosphoethanolamine  (cytosol)
   Genes: (PF07_0005) or (PF07_0040) or (PF10_0379) or (PF14_0017) or (PF14_0737) or (PF14_0738)

143. lysophospholipase, EC 3.1.1.5
   2 Acyl sn glycero 3 phosphoethanolamine n C180 + Phosphatidylglycerol dioctadecanoyl n C180 -> acyl phosphatidylglycerol n C180 + sn Glycero 3 phosphoethanolamine  (cytosol)
   Genes: (PF07_0005) or (PF07_0040) or (PF10_0379) or (PF14_0017) or (PF14_0737) or (PF14_0738)

144. lysophospholipase, EC 3.1.1.5
   2 Acyl sn glycero 3 phosphoethanolamine n C181 + Phosphatidylglycerol dioctadec 11 enoyl n C181 -> acyl phosphatidylglycerol n C181 + sn Glycero 3 phosphoethanolamine  (cytosol)
   Genes: (PF07_0005) or (PF07_0040) or (PF10_0379) or (PF14_0017) or (PF14_0737) or (PF14_0738)

145. lysophospholipase, EC 3.1.1.5
   2 Acyl sn glycero 3 phosphoglycerol n C120 + Phosphatidylglycerol didodecanoyl n C120 -> acyl phosphatidylglycerol n C120 + Glycerophosphoglycerol_C6H14O8P  (cytosol)
   Genes: (PF07_0005) or (PF07_0040) or (PF10_0379) or (PF14_0017) or (PF14_0737) or (PF14_0738)

146. lysophospholipase, EC 3.1.1.5
   2 Acyl sn glycero 3 phosphoglycerol n C140 + Phosphatidylglycerol ditetradecanoyl n C140 -> acyl phosphatidylglycerol n C140 + Glycerophosphoglycerol_C6H14O8P  (cytosol)
   Genes: (PF07_0005) or (PF07_0040) or (PF10_0379) or (PF14_0017) or (PF14_0737) or (PF14_0738)

147. lysophospholipase, EC 3.1.1.5
   2 Acyl sn glycero 3 phosphoglycerol n C141 + Phosphatidylglycerol ditetradec 7 enoyl n C141 -> acyl phosphatidylglycerol n C141 + Glycerophosphoglycerol_C6H14O8P  (cytosol)
   Genes: (PF07_0005) or (PF07_0040) or (PF10_0379) or (PF14_0017) or (PF14_0737) or (PF14_0738)

148. lysophospholipase, EC 3.1.1.5
   2 Acyl sn glycero 3 phosphoglycerol n C160 + Phosphatidylglycerol dihexadecanoyl n C160 -> acyl phosphatidylglycerol n C160 + Glycerophosphoglycerol_C6H14O8P  (cytosol)
   Genes: (PF07_0005) or (PF07_0040) or (PF10_0379) or (PF14_0017) or (PF14_0737) or (PF14_0738)

149. lysophospholipase, EC 3.1.1.5
   2 Acyl sn glycero 3 phosphoglycerol n C161 + Phosphatidylglycerol dihexadec 9 enoyl n C161 -> acyl phosphatidylglycerol n C161 + Glycerophosphoglycerol_C6H14O8P  (cytosol)
   Genes: (PF07_0005) or (PF07_0040) or (PF10_0379) or (PF14_0017) or (PF14_0737) or (PF14_0738)

150. lysophospholipase, EC 3.1.1.5
   2 Acyl sn glycero 3 phosphoglycerol n C180 + Phosphatidylglycerol dioctadecanoyl n C180 -> acyl phosphatidylglycerol n C180 + Glycerophosphoglycerol_C6H14O8P  (cytosol)
   Genes: (PF07_0005) or (PF07_0040) or (PF10_0379) or (PF14_0017) or (PF14_0737) or (PF14_0738)

Subsystem: Lipids PhosphatidyletanolaminePhosphatidylserineMetabolism